Glycolysis / Gluconeogenesis in an organism or community that the file does not name
Subsystem of acMicro-4 (celawson87/reverseEcology), a genome-scale metabolic model of an organism or community that the file does not name. It holds 14 reactions and 17 genes.
The model file names no subsystems; reactions are grouped by the subsystem or pathway that their identifiers have in BiGG, VMH, KEGG or MetaCyc, so a group may be only a fragment of its pathway.

1. 2-Phospho-D-glycerate hydro-lyase, EC 4.2.1.11
   2-Phospho-D-glycerate <=> H2O + Phosphoenolpyruvate  (cytosol)
   Genes: acMicro-4_CDS_1833

2. ATP:pyruvate O2-phosphotransferase, EC 2.7.1.40
   ATP + Pyruvate <=> ADP + Phosphoenolpyruvate  (cytosol)
   Genes: acMicro-4_CDS_1461

3. Acetaldehyde:NAD+ oxidoreductase, EC 1.2.1.3, 1.2.1.5
   H2O + NAD + Acetaldehyde => NADH + Acetate + 2 H+  (cytosol)
   Genes: acMicro-4_CDS_1273 or acMicro-4_CDS_1837 or acMicro-4_CDS_1274

4. Acetate:CoA ligase (AMP-forming), EC 6.2.1.1
   ATP + CoA + Acetate + H+ <=> PPi + AMP + Acetyl-CoA  (cytosol)
   Genes: acMicro-4_CDS_990

5. GTP:oxaloacetate carboxy-lyase (transphosphorylating), EC 4.1.1.32
   Oxaloacetate + GTP + H+ => CO2 + GDP + Phosphoenolpyruvate  (cytosol)
   Genes: acMicro-4_CDS_1148

6. D-Glyceraldehyde-3-phosphate:NAD+ oxidoreductase(phosphorylating), EC 1.2.1.12, 1.2.1.59
   NAD + Phosphate + Glyceraldehyde3-phosphate <=> NADH + 1,3-Bisphospho-D-glycerate  (cytosol)
   Genes: acMicro-4_CDS_1449

7. ATP:3-phospho-D-glycerate 1-phosphotransferase, EC 2.7.2.3
   ATP + H+ + 3-Phosphoglycerate <=> ADP + 1,3-Bisphospho-D-glycerate  (cytosol)
   Genes: acMicro-4_CDS_1448

8. ATP:D-glucose 6-phosphotransferase, EC 2.7.1.1, 2.7.1.2
   ATP + beta-D-Glucose <=> ADP + beta-D-Glucose 6-phosphate  (cytosol)
   Genes: acMicro-4_CDS_1362

9. beta-D-Glucose 6-phosphate ketol-isomerase, EC 5.3.1.9
   beta-D-Glucose 6-phosphate <=> D-fructose-6-phosphate  (cytosol)
   Genes: acMicro-4_CDS_1444

10. alpha-D-Glucose 6-phosphate ketol-isomerase, EC 5.1.3.15, 5.3.1.9
   D-glucose-6-phosphate <=> beta-D-Glucose 6-phosphate  (cytosol)
   Genes: acMicro-4_CDS_1444

11. 2-Phospho-D-glycerate 2,3-phosphomutase, EC 5.4.2.1, 5.4.2.11, 5.4.2.12
   2-Phospho-D-glycerate <=> 3-Phosphoglycerate  (cytosol)
   Genes: acMicro-4_CDS_1425 or acMicro-4_CDS_1543

12. D-Glyceraldehyde-3-phosphate ketol-isomerase, EC 5.3.1.1
   Glyceraldehyde3-phosphate <=> Glycerone-phosphate  (cytosol)
   Genes: acMicro-4_CDS_1447

13. pyruvate:thiamin diphosphate acetaldehydetransferase, EC 1.2.4.1, 2.2.1.6, 4.1.1.1
   Pyruvate + TPP + H+ => CO2 + 2-Hydroxyethyl-ThPP  (cytosol)
   Genes: acMicro-4_CDS_2197 or (acMicro-4_CDS_1896 and acMicro-4_CDS_1895)

14. 2-(alpha-Hydroxyethyl)thiamine diphosphate:lipoamide, EC 1.2.4.1
   Lipoamide + 2-Hydroxyethyl-ThPP <=> TPP + S-Acetyldihydrolipoamide  (cytosol)
   Genes: acMicro-4_CDS_2197 or (acMicro-4_CDS_1896 and acMicro-4_CDS_1895)